One subsystem of AGORA2 Staphylococcus aureus NN54, a genome-scale metabolic model of Staphylococcus aureus NN54, version 2.01: 24 reactions and 27 genes.

reaction | equation | compartment | EC | gene rule | PMID
5-deoxyadenosine nuclosidase | 5-Deoxyadenosine + H2O → 5-deoxyribose + Adenine | cytosol | - | - | -
acetylornithine transaminase | N(2)-acetyl-L-ornithine + 2-Oxoglutarate ⇌ 2-acetamido-5-oxopentanoate + L-glutamate | cytosol | 2.6.1.11 | 1161392.3.203_7.peg | -
ornithine transacetylase | N(2)-acetyl-L-ornithine + L-glutamate ⇌ N-acetyl-L-glutamate(2-) + Ornithine | cytosol | 2.3.1.35 | 1161392.3.1130_17.peg | -
acetylglutamate kinase | N-acetyl-L-glutamate(2-) + ATP → N-acetyl-L-gamma-glutamyl phosphate(3-) + ADP | cytosol | 2.7.2.8 | 1161392.3.204_19_1.peg | -
ornithine transaminase | 2-Oxoglutarate + Ornithine → L-Glutamate 5-semialdehyde + L-glutamate | cytosol | 2.6.1.13 | NN54_RS01085 | -
Adenosylmethionine Decarboxylase | S-Adenosyl-L-methionine + H+ → S-Adenosylmethioninamine + CO2 | cytosol | 4.1.1.50 | - | -
allophanate hydrolase | Allophanate + H2O + 3 H+ → 2 CO2 + 2 Ammonium | cytosol | 3.5.1.54 | (NN54_RS07715 or NN54_RS11900) and (NN54_RS11895 or NN54_RS07710) | -
amidase | 4-Guanidinobutanamide + H2O → 4-Guanidinobutanoate + Ammonium | cytosol | 3.5.1.4 | NN54_RS06215 | -
amidase | H2O + 2-Phenylacetamide → Ammonium + phenylacetate | cytosol | 3.5.1.4 | NN54_RS06215 | -
amidase | Acetamide + H2O → Acetate + Ammonium | cytosol | 3.5.1.4 | NN54_RS06215 | -
amidase | Acrylamide + H2O → acrylate + Ammonium | cytosol | 3.5.1.4 | NN54_RS06215 | -
Arginine deiminase | L-arginine + H2O → L-citrulline + Ammonium | cytosol | 3.5.3.6 | NN54_RS09420 or NN54_RS14115 | -
arginine decarboxylase | L-arginine + H+ → agmatinium(2+) + CO2 | cytosol | 4.1.1.19 | NN54_RS14065 | -
agmatinase | agmatinium(2+) + H2O → Putrescine + Urea | cytosol | 3.5.3.11 | - | -
urease | H2O + 2 H+ + Urea → CO2 + 2 Ammonium | cytosol | 3.5.1.5 | (NN54_RS06935 and NN54_RS06930 and NN54_RS06925) or (NN54_RS06945 and NN54_RS06940 and NN54_RS06950 and NN54_RS06955) | -
Carbamate kinase | ATP + CO2 + Ammonium ⇌ ADP + Carbamoyl phosphate + 2 H+ | cytosol | 2.7.2.2 | NN54_RS14135 or NN54_RS02985 or NN54_RS09435 | -
L-Erythro-4-Hydroxyglutamate:2-Oxoglutarate Aminotransferase | 2-Oxoglutarate + erythro-4-hydroxy-L-glutamate(1-) → 4-hydroxy-2-oxoglutarate(2-) + L-glutamate | cytosol | 2.6.1.1 | NN54_RS05700 | -
methylthioadenosine nucleosidase | 5-Methylthioadenosine + H2O → 5-Methylthio-D-ribose + Adenine | cytosol | 3.2.2.16 | NN54_RS11845 and NN54_RS11845 | -
Nitric Oxide Synthase (Intermediate Forming) | L-arginine + H+ + NADPH + O2 → H2O + NADP+ + N-(omega)-Hydroxyarginine | cytosol | 1.14.13.39 | NN54_RS05575 | -
N-(omega)-Hydroxyarginine,NADPH:oxygen oxidoreductase (nitric-oxide-forming) | NADPH + 2 N-(omega)-Hydroxyarginine + 2 O2 → 2 L-citrulline + 2 H2O + H+ + NADP+ + 2 Nitric oxide | cytosol | 1.14.13.165 | NN54_RS05575 | -
L-ProlineNADP+ 5-oxidoreductase | NADP+ + L-proline ⇌ 1-Pyrroline-5-carboxylate + 2 H+ + NADPH | cytosol | 1.5.1.2 | NN54_RS03935 | -
L-ProlineNAD+ 5-Oxidoreductase | NAD+ + L-proline → 1-Pyrroline-5-carboxylate + 2 H+ + NADH | cytosol | 1.5.1.2, 1.5.99.8 | NN54_RS03935 | -
Proline Dehydrogenase | FAD + L-proline → 1-Pyrroline-5-carboxylate + FADH2 + H+ | cytosol | 1.5.-.-, 1.5.99.8 | NN54_RS10965 | -
Proline dehydrogenase (trans-4-Hydroxy-L-proline) | trans-4-hydroxy-L-proline + FAD ⇌ L-1-Pyrroline-3-hydroxy-5-carboxylate + FADH2 + H+ | cytosol | 1.5.99.8 | NN54_RS10965 | -

Genes: 1161392.3.204_19_1.peg, 1161392.3.203_7.peg, NN54_RS07715, NN54_RS11900, NN54_RS11895, NN54_RS07710, NN54_RS06215, NN54_RS09420, NN54_RS14115, NN54_RS14065, NN54_RS14135, NN54_RS02985, NN54_RS09435, NN54_RS05700, NN54_RS11845, NN54_RS05575, NN54_RS01085, 1161392.3.1130_17.peg, NN54_RS03935, NN54_RS10965, NN54_RS06935, NN54_RS06930, NN54_RS06925, NN54_RS06945, NN54_RS06940, NN54_RS06950, NN54_RS06955

Subsystem: Arginine and proline metabolism